Acarbose and validamycin biosynthesis - Vibrio sp. dhg
KEGG pathway vid00525
Organism: Vibrio sp. dhg (Prokaryotes > Bacteria > other Gammaproteobacteria > Vibrio)
Genes are placed on KEGG's reference pathway by orthology. The organism may not use every step.
Only part of this genome's gene assignments is listed here.
Class: Metabolism > Biosynthesis of other secondary metabolites

Reactions:
- D-Glucose 1-phosphate => dTDP-glucose. dTTP + D-Glucose 1-phosphate <=> Diphosphate + dTDP-glucose (R02328, EC 2.7.7.24). Catalysed by glucose-1-phosphate thymidylyltransferase: rfbA (DBX26_00750).
- dTDP-glucose => dTDP-4-oxo-6-deoxy-D-glucose. dTDP-glucose <=> dTDP-4-oxo-6-deoxy-D-glucose + H2O (R06513, EC 4.2.1.46). Catalysed by dTDP-glucose 4,6-dehydratase: DBX26_00745.
